Stanieria-Cyanosphaera (paromita98/RECONSTRUCTION-OF-GENOME-SCALE-METABOLIC-MODEL): TCA cycle IV (2-oxoglutarate decarboxylase)
Organism: Stanieria cyanosphaera
26 reactions and 9 genes.

1. acetyl-CoA:oxaloacetate C-acetyltransferase (thioester-hydrolysing), EC 2.3.3.3, 2.3.3.16, 2.3.3.1, 4.1.3.7
   H2O + Acetyl-CoA + Oxaloacetate => H+ + CoA + Citrate  (cytosol)
   Genes: NC_019748_1_1416239_1415154

2. citrate hydroxymutase, EC 4.2.1.3, 4.2.1.4
   Citrate <=> Isocitrate  (cytosol)
   Genes: NC_019748_1_3231240_3233834

3. Isocitrate:NADP+ oxidoreductase (decarboxylating), EC 1.1.1.42
   NADP + Isocitrate => CO2 + 2-Oxoglutarate + NADPH  (cytosol)
   Genes: NC_019748_1_4218202_4216796

4. 2-Oxoglutarate carboxy-lyase, EC 4.1.1.71
   H+ + 2-Oxoglutarate => CO2 + 4-Oxobutanoate  (cytosol)
   Genes: NC_019748_1_2674771_2676471

5. Succinate-semialdehyde:NADP+ oxidoreductase, EC 1.2.1.16
   H2O + NADP + 4-Oxobutanoate => 2 H+ + NADPH + Succinate  (cytosol)
   Genes: NC_019748_1_2866411_2867820 or NC_019748_1_561529_562899

6. fumarate reductase complex (i.e. FRD, involved in anaerobic respiration, repressed in aerobic respiration), EC 1.3.5.1
   Succinate + Ubiquinone-8 => Fumarate + Ubiquinol-8  (cytosol)
   Genes: NC_019748_1_2134632_2136218

7. (S)-malate hydro-lyase (fumarate-forming), EC 4.2.1.2
   L-Malate <=> H2O + Fumarate  (cytosol)
   Genes: NC_019748_1_273229_274602

8. fumarate reductase, EC 1.3.5.1
   Fumarate + Menaquinol 8 => Succinate + Menaquinone 8  (cytosol)
   Genes: NC_019748_1_1570805_1570092 and NC_019748_1_2134632_2136218

9. Succinic dehydrogenase, EC 1.3.5.1
   Succinate + Ubiquinone-6 => Fumarate + Ubiquinol-6  (cytosol)
   Genes: NC_019748_1_2134632_2136218

10. fumarate reductase, EC 1.3.5.1
   Fumarate + 2-Demethylmenaquinol 8 => Succinate + 2-Demethylmenaquinone 8  (cytosol)
   Genes: NC_019748_1_1570805_1570092 and NC_019748_1_2134632_2136218

11. succinate dehydrogenase (menaquinol 7:0 proton), EC 1.3.5.1
   Fumarate [cytosol] + mql7 [extracellular space] <=> Succinate [cytosol] + Menaquinone 7 [extracellular space]
   Genes: NC_019748_1_1570805_1570092 and NC_019748_1_2134632_2136218

12. succinate dehydrogenase (methylmenaquinol 7: 0proton), EC 1.3.5.1
   Fumarate [cytosol] + methymenaquinol 7 [extracellular space] => Succinate [cytosol] + methylmenaquinone 7 [extracellular space]
   Genes: NC_019748_1_1570805_1570092 and NC_019748_1_2134632_2136218

13. menaquinone biosynthesis protein-related, EC 4.1.1.71
   H+ + 2-Oxoglutarate + Isochorismate => CO2 + Pyruvate + SHCHC  (cytosol)
   Genes: NC_019748_1_2674771_2676471

14. Isocitrate:NADP+ oxidoreductase (decarboxylating), EC 1.1.1.42
   NADP + Isocitrate <=> H+ + NADPH + Oxalosuccinate  (cytosol)
   Genes: NC_019748_1_4218202_4216796

15. oxalosuccinate carboxy-lyase (2-oxoglutarate-forming), EC 1.1.1.42
   H+ + Oxalosuccinate => CO2 + 2-Oxoglutarate  (cytosol)
   Genes: NC_019748_1_4218202_4216796

16. Isocitrate:NADP+ oxidoreductase, EC 1.1.1.42
   NADP + D-threo-Isocitric acid <=> H+ + NADPH + Oxalosuccinate  (cytosol)
   Genes: NC_019748_1_4218202_4216796

17. Isocitrate:NADP+ oxidoreductase, EC 1.1.1.42
   NADP + D-erythro-Isocitric acid <=> H+ + NADPH + Oxalosuccinate  (cytosol)
   Genes: NC_019748_1_4218202_4216796

18. isocitrate hydro-lyase (cis-aconitate-forming), EC 4.2.1.3, 4.2.1.4
   Isocitrate <=> H2O + cis-Aconitate  (cytosol)
   Genes: NC_019748_1_3231240_3233834

19. citrate hydro-lyase (cis-aconitate-forming), EC 4.2.1.3, 4.2.1.4
   Citrate <=> H2O + cis-Aconitate  (cytosol)
   Genes: NC_019748_1_3231240_3233834

20. isocitrate hydro-lyase (cis-aconitate-forming), EC 4.2.1.3, 4.2.1.4
   D-threo-Isocitric acid <=> H2O + cis-Aconitate  (cytosol)
   Genes: NC_019748_1_3231240_3233834

21. isocitrate hydro-lyase (cis-aconitate-forming), EC 4.2.1.3, 4.2.1.4
   D-erythro-Isocitric acid <=> H2O + cis-Aconitate  (cytosol)
   Genes: NC_019748_1_3231240_3233834

22. citrate hydroxymutase, EC 4.2.1.3, 4.2.1.4
   Citrate <=> D-threo-Isocitric acid  (cytosol)
   Genes: NC_019748_1_3231240_3233834

23. Isocitrate:NADP+ oxidoreductase (decarboxylating), EC 1.1.1.42
   NADP + D-threo-Isocitric acid => CO2 + 2-Oxoglutarate + NADPH  (cytosol)
   Genes: NC_019748_1_4218202_4216796

24. citrate hydroxymutase, EC 4.2.1.3, 4.2.1.4
   Citrate <=> D-erythro-Isocitric acid  (cytosol)
   Genes: NC_019748_1_3231240_3233834

25. Isocitrate:NADP+ oxidoreductase (decarboxylating), EC 1.1.1.42
   NADP + D-erythro-Isocitric acid => CO2 + 2-Oxoglutarate + NADPH  (cytosol)
   Genes: NC_019748_1_4218202_4216796

26. alpha-ketoglutarate decarboxylase, EC 4.1.1.71
   CO2 + Succinatesemialdehyde-thiamindiphosphateanion => H+ + TPP + 2-Oxoglutarate  (cytosol)
   Genes: NC_019748_1_2674771_2676471